One subsystem of AGORA2 Escherichia coli H30, a genome-scale metabolic model of Escherichia coli H30, version 2.01: 5 reactions and 3 genes.

1. salicylate,NADH:oxygen oxidoreductase, EC 1.14.13.1
   4-Hydroxymethylsalicylate + 2 H+ + NADH + O2 -> 4-Hydroxymethylcatechol + CO2 + H2O + NAD+  (cytosol)
   Genes: WP_000170147.1

2. salicylate,NADH:oxygen oxidoreductase, EC 1.14.13.1
   2 H+ + m-Cresotic acid + NADH + O2 -> 4-Methylcatechol + CO2 + H2O + NAD+  (cytosol)
   Genes: WP_000170147.1

3. Spore photoproduct lyase (EC 4.1.99.-)
   2-Methylnaphthalene + Fumarate -> Naphthyl-2-methyl-succinic acid  (cytosol)
   Genes: WP_001076997.1

4. Acetyl-CoA:acetoacetyl-CoA transferase, alpha subunit (EC 2.8.3.8), EC 2.8.3.-
   Naphthyl-2-methyl-succinic acid + Succinyl-CoA <-> Naphthyl-2-methyl-succinyl-CoA + Succinate  (cytosol)
   Genes: ECH30_RS0102055 and ECH30_RS0102055

5. salicylate,NADH:oxygen oxidoreductase, EC 1.14.13.1
   3-Methylsalicylate + 2 H+ + NADH + O2 -> 3-Methylcatechol + CO2 + H2O + NAD+  (cytosol)
   Genes: WP_000170147.1

Subsystem: Naphthalene degradation